Pentose phosphate pathway in Acinetobacter baumannii strain 470.1294
Subsystem of iCN718 strain model 470.1294, a genome-scale metabolic model of Acinetobacter baumannii strain 470.1294. It holds 11 reactions and 11 genes.

1. Phosphopentomutase 2 (deoxyribose) (PPM2), EC 5.4.2.7
   2-Deoxy-D-ribose 1-phosphate <-> 2-Deoxy-D-ribose 5-phosphate  (cytosol)

2. Deoxyribose-phosphate aldolase (DRPA), EC 4.1.2.4
   2-Deoxy-D-ribose 5-phosphate -> Acetaldehyde + Glyceraldehyde 3-phosphate  (cytosol)

3. Transketolase (TKT1), EC 2.2.1.1
   Alpha-D-Ribose 5-phosphate + D-Xylulose 5-phosphate <-> Glyceraldehyde 3-phosphate + Sedoheptulose 7-phosphate  (cytosol)
   Genes: ABAYE2116 or (ABAYE2823 and ABAYE2824)

4. Transketolase (TKT2), EC 2.2.1.1
   D-Erythrose 4-phosphate + D-Xylulose 5-phosphate <-> D-Fructose 6-phosphate + Glyceraldehyde 3-phosphate  (cytosol)
   Genes: ABAYE2116 or (ABAYE2823 and ABAYE2824)

5. Transaldolase (TALA), EC 2.2.1.2
   Glyceraldehyde 3-phosphate + Sedoheptulose 7-phosphate <-> D-Erythrose 4-phosphate + D-Fructose 6-phosphate  (cytosol)
   Genes: ABAYE1510

6. Gluconokinase (GNK), EC 2.7.1.12
   ATP C10H12N5O13P3 + D-Gluconate -> 6-Phospho-D-gluconate + ADP C10H12N5O10P2 + H+  (cytosol)
   Genes: ABAYE3278

7. 6-phosphogluconate dehydratase (EDD), EC 4.2.1.12
   6-Phospho-D-gluconate -> 2-Dehydro-3-deoxy-D-gluconate 6-phosphate + H2O  (cytosol)
   Genes: ABAYE3281

8. 2-dehydro-3-deoxy-phosphogluconate aldolase (EDA), EC 4.1.2.14, 4.1.2.55
   2-Dehydro-3-deoxy-D-gluconate 6-phosphate -> Glyceraldehyde 3-phosphate + Pyruvate  (cytosol)
   Genes: ABAYE3280

9. Phosphopentomutase (PPM), EC 5.4.2, 5.4.2.2, 5.4.2.7
   Alpha-D-Ribose 1-phosphate <-> Alpha-D-Ribose 5-phosphate  (cytosol)
   Genes: ABAYE2928 or ABAYE3800

10. Ribose-5-phosphate isomerase (RPI), EC 5.3.1.6
   Alpha-D-Ribose 5-phosphate <-> D-Ribulose 5-phosphate  (cytosol)
   Genes: ABAYE1650

11. Ribulose 5-phosphate 3-epimerase (RPE), EC 5.1.3.1
   D-Ribulose 5-phosphate <-> D-Xylulose 5-phosphate  (cytosol)
   Genes: ABAYE3114

Genes: ABAYE3114, ABAYE1650, ABAYE2116, ABAYE2823, ABAYE2824, ABAYE1510, ABAYE3280, ABAYE3278, ABAYE3281, ABAYE2928, ABAYE3800